Folate Biosynthesis (SMP0437256)

Organism: Bacteroides sp. 2_1_22
Category: Metabolite Pathway / Metabolic
Propagated by homology from SMP0000925

Description
The biosynthesis of folic acid begins as a product of purine nucleotides de novo biosynthesis pathway. Purine nucleotides are involved in a reaction with water through a GTP cyclohydrolase 1 protein complex, resulting in a hydrogen ion, formic acid and 7,8-dihydroneopterin 3-triphosphate. The latter compound is dephosphorylated through a dihydroneopterin triphosphate pyrophosphohydrolase resulting in the release of a pyrophosphate, hydrogen ion and 7,8-dihydroneopterin 3-phosphate. The latter product reacts with water spontaneously resulting in the release of a phosphate and a 7,8 -dihydroneopterin. 7,8 -dihydroneopterin reacts with a dihydroneopterin aldolase, releasing a glycoaldehyde and 6-hydroxymethyl-7,9-dihydropterin. Continuing, 6-hydroxymethyl-7,9-dihydropterin is phosphorylated with a ATP-driven 6-hydroxymethyl-7,8-dihydropterin pyrophosphokinase resulting in a (2-amino-4-hydroxy-7,8-dihydropteridin-6-yl)methyl diphosphate. Chorismate is metabolized by reacting with L-glutamine through a 4-amino-4-deoxychorismate synthase resulting in L-glutamic acid and 4-amino-4-deoxychorismate. The latter product is then catalyzed via an aminodeoxychorismate lyase resulting in pyruvic acid, hydrogen ion and p-aminobenzoic acid. (2-amino-4-hydroxy-7,8-dihydropteridin-6-yl)methyl diphosphate and p-aminobenzoic acid react with the help of a dihydropteroate synthase resulting in pyrophosphate and 7,8-dihydropteroic acid. This compound then reacts with L-glutamic acid through an ATP driven bifunctional folylpolyglutamate synthease / dihydrofolate synthease resulting in a 7,8-dihydrofolate monoglutamate. 7,8-dihydrofolate monoglutamate is then reduced via a NADPH mediated dihydrofolate reductase resulting in a tetrahydrofate which will continue and become a metabolite of the folate pathway